Gut microbiome atlas model msp_0390: Glutathione metabolism
Organism: Bacteroides sp. CAG:1076 (metagenomic species pangenome msp_0390)
14 reactions.
The model file names no subsystems; reactions are grouped by the subsystem or pathway that their identifiers have in BiGG, VMH, KEGG or MetaCyc, so a group may be only a fragment of its pathway.

- NADP + Isocitrate -> NADPH + CO2 + 2-Oxoglutarate in the cytosol. Isocitrate:NADP+ oxidoreductase (decarboxylating) (EC 1.1.1.42), no gene assigned.
- H2O + GSH <-> L-Glutamate + Cys-Gly in the cytosol. glutathione hydralase (periplasmic) (EC 2.3.2.2, 3.4.11.4), no gene assigned.
- H2O + Cys-Gly <-> Glycine + L-Cysteine in the cytosol. membrane alanyl aminopeptidase (EC 3.4.11.2, 3.4.11.1, 3.4.11.23, 3.4.13.3), no gene assigned.
- ATP + GSH + Spermidine -> ADP + Phosphate + H+ + Glutathionylspermidine in the cytosol. gamma-L-Glutamyl-L-cysteinyl-glycine:spermidine ligase (ADP-forming) (EC 6.3.1.8, 6.3.1.9), no gene assigned.
- H2O + Glutathionylspermidine <-> GSH + Spermidine in the cytosol. gamma-L-Glutamyl-L-cysteinyl-glycine:spermidine amidase (EC 3.5.1.-, 3.5.1.78), no gene assigned.
- ATP + GSH + Glutathionylspermidine -> ADP + Phosphate + H+ + TSH in the cytosol. Glutathionylspermidine:glutathione ligase (ADP-forming) (EC 6.3.1.9), no gene assigned.
- H2O + TSH <-> GSH + Glutathionylspermidine in the cytosol. glutathione:glutathionylspermidine amidase (EC 3.5.1.-), no gene assigned.
- H2O + Homotrypanothione <-> GSH + Glutathionylaminopropylcadaverine in the cytosol. glutathione:glutathionylaminopropylcadaverine amidase (EC 3.5.1.-), no gene assigned.
- ATP + GSH + Spermine -> ADP + Phosphate + H+ + Glutathionylspermine in the cytosol. glutathione:spermine ligase (ADP-forming) (EC 6.3.1.9), no gene assigned.
- ATP + GSH + Glutathionylspermine -> ADP + Phosphate + H+ + Bis(glutathionyl)spermine in the cytosol. glutathione:glutathionylspermine ligase (ADP-forming) (EC 6.3.1.9), no gene assigned.
- ATP + GSH + Aminopropylcadaverine -> ADP + Phosphate + H+ + Glutathionylaminopropylcadaverine in the cytosol. glutathione:aminopropylcadaverine ligase (ADP-forming) (EC 6.3.1.9), no gene assigned.
- ATP + GSH + Glutathionylaminopropylcadaverine -> ADP + Phosphate + H+ + Homotrypanothione in the cytosol. glutathione:glutathionylaminopropylcadaverine ligase (ADP-forming) (EC 6.3.1.9), no gene assigned.
- TSH + Ribonucleoside diphosphate -> H2O + TSST + 2'-Deoxyribonucleoside diphosphate in the cytosol. 2'-deoxyribonucleoside-diphosphate:trypanothione-disulfide (EC 1.17.4.1), no gene assigned.
- H2O + 2'-Deoxyribonucleoside diphosphate + Tryparedoxin disulfide -> 2 H+ + Ribonucleoside diphosphate + Tryparedoxin in the cytosol. 2'-deoxyribonucleoside-diphosphate:tryparedoxin-disulfide (EC 1.17.4.1), no gene assigned.